Pathway: beta-Lactam resistance - Chlamydia trachomatis L2b/795
KEGG pathway ctlb01501
Organism: Chlamydia trachomatis L2b/795 (Prokaryotes > Bacteria > Chlamydiota > Chlamydia)
Genes are placed on KEGG's reference pathway by orthology. The organism may not use every step.
Class: Human Diseases > Drug resistance: antimicrobial

Interactions and regulation (reference wiring, genes placed by orthology)
  Key: -> activation, -| inhibition, => induced expression, =| repressed expression, --- binding, -+- dissociation, ..> indirect effect, -/- lost interaction, ... state change.
  beta-Lactam antibiotics -| L2B795_00276 [ftsI]
  beta-Lactam antibiotics -> L2B795_00200 [oppA] group (L2B795_00200 [oppA], L2B795_00201 [oppB], L2B795_00202 [oppC], L2B795_00204 [oppD], L2B795_00203 [oppF]) (indirect effect)

Genes
  L2B795_00200: oligopeptide ABC transporter substrate-binding protein OppA [K15580]
  L2B795_00201: oligopeptide transporter permease [K15581]
  L2B795_00202: oligopeptide ABC transporter permease OppC [K15582]
  L2B795_00204: dipeptide transporter ATP-binding subunit [K15583]
  L2B795_00203: oligopeptide transporter ATP-binding component [K10823]
  L2B795_00276: peptidoglycan synthase FtsI [K03587; EC 3.4.16.4]
